Pathway: Peroxisome - Nocardioides sp. LMS-CY
KEGG pathway nocl04146
Organism: Nocardioides sp. LMS-CY (Prokaryotes > Bacteria > Actinomycetota > Nocardioides)
The steps and any description are KEGG's general ones. This genome's genes are matched to them by orthology.
Only part of this genome's gene assignments is listed here.
Class: Cellular Processes > Transport and catabolism

## Genes
KM427_01665: hydroxymethylglutaryl-CoA lyase [K01640; EC 4.1.3.4]
KM427_18240: hydroxymethylglutaryl-CoA lyase [K01640; EC 4.1.3.4]
KM427_09565: AMP-binding protein [K01897; EC 6.2.1.3]
KM427_23425: long-chain fatty acid--CoA ligase [K01897; EC 6.2.1.3]
nudC (KM427_19075): NAD+ diphosphatase [K03426; EC 3.6.1.22]
